A KEGG organism pathway
Organism: Ehrlichia chaffeensis West Paces (Prokaryotes > Bacteria > Alphaproteobacteria > Ehrlichia)
Derived from the reference map by orthology, which does not show that the pathway is active here.

Genes
- ECHWP_0119: peptidase Do family protein [K04771; EC 3.4.21.107]
- ECHWP_0139: type I secretion outer membrane , TolC family protein [K12340]

The pathway described above: Cationic antimicrobial peptide (CAMP) resistance - Ehrlichia chaffeensis West Paces
KEGG pathway echp01503
Class: Human Diseases > Drug resistance: antimicrobial
